Benzoate degradation in Enterobacter cloacae (strain SCF1)
Subsystem of Path2Models BMID000000141500, a genome-scale metabolic model of Enterobacter cloacae (strain SCF1). It holds 12 reactions and 32 genes.
The model assigns no subsystems; reactions are grouped by the KEGG pathway of their KEGG reaction, so a group may be only a fragment of its pathway. Arrows are two-way because the pipeline did not curate directions.

1. (S)-3-Hydroxybutanoyl-CoA hydro-lyase, EC 4.2.1.-, 4.2.1.116, 4.2.1.17, 4.2.1.55
   H2O + crotonoyl-CoA(4-) ⇌ (S)-3-hydroxybutanoyl-CoA(4-)  (intracellular)
   Genes: Entcl_1392 or Entcl_2417 or Entcl_4192 or MetaCyc_GH9V_848_MONOMER or MetaCyc_GH9V_2466_MONOMER or MetaCyc_GH9V_2527_MONOMER
   KEGG R03026

2. (S)-3-Hydroxybutanoyl-CoA:NADP+ oxidoreductase, EC 1.1.1.157, 1.1.1.35
   H(+) + acetoacetyl-CoA(4-) + NADPH ⇌ (S)-3-hydroxybutanoyl-CoA(4-) + NADP(+)  (intracellular)
   Genes: Entcl_2415 or Entcl_1392 or Entcl_4192
   KEGG R01976

3. Acetyl-CoA:acetyl-CoA C-acetyltransferase, EC 2.3.1.16, 2.3.1.9
   CoA + acetoacetyl-CoA(4-) ⇌ 2 acetyl-CoA(4-)  (intracellular)
   Genes: Entcl_0883 or Entcl_1493
   KEGG R00238

4. Succinyl-CoA:acetyl-CoA C-acyltransferase, EC 2.3.1.-, 2.3.1.16, 2.3.1.174
   CoA + 3-oxoadipyl-CoA(5-) ⇌ acetyl-CoA(4-) + succinyl-CoA(5-)  (intracellular)
   Genes: Entcl_2413 or Entcl_1391 or Entcl_4193
   KEGG R00829

5. acetaldehyde:NAD+ oxidoreductase (CoA-acetylating), EC 1.2.1.10
   H(+) + NADH(2-) + acetyl-CoA(4-) ⇌ CoA + acetaldehyde + NAD(+)  (intracellular)
   Genes: Entcl_1312 or Entcl_2072 or MetaCyc_GH9V_767_MONOMER or MetaCyc_GH9V_1340_MONOMER or MetaCyc_GH9V_1744_MONOMER or MetaCyc_GH9V_1785_MONOMER or MetaCyc_GH9V_2282_MONOMER or MetaCyc_GH9V_2340_MONOMER or MetaCyc_GH9V_2475_MONOMER or MetaCyc_GH9V_2829_MONOMER or MetaCyc_GH9V_3866_MONOMER
   KEGG R00228

6. 4-hydroxy-2-oxopentanoate pyruvate-lyase (acetaldehyde-forming), EC 4.1.3.39
   pyruvate + acetaldehyde ⇌ 4-hydroxy-2-oxopentanoate  (intracellular)
   Genes: MetaCyc_GH9V_1510_MONOMER or MetaCyc_GH9V_3879_MONOMER
   KEGG R00750

7. R02601, EC 4.2.1.-, 4.2.1.80
   H2O + 2-Hydroxy-2,4-pentadienoate ⇌ 4-hydroxy-2-oxopentanoate  (intracellular)
   Genes: MetaCyc_GH9V_3878_MONOMER
   KEGG R02601

8. 2-Carboxy-2,5-dihydro-5-oxofuran-2-acetate lyase (decyclizing), EC 5.5.1.2
   H(+) + 3-carboxy-cis,cis-muconate(3-) ⇌ 2-(carboxylatomethyl)-5-oxo-2,5-dihydro-2-furoate(2-)  (intracellular)
   Genes: MetaCyc_GH9V_2075_MONOMER
   KEGG R03307

9. 4-Carboxymuconolactone carboxy-lyase, EC 4.1.1.44
   H(+) + 2-(carboxylatomethyl)-5-oxo-2,5-dihydro-2-furoate(2-) ⇌ CO(2) + 5-oxo-4,5-dihydro-2-furylacetate  (intracellular)
   Genes: Entcl_4333 or MetaCyc_GH9V_2646_MONOMER or MetaCyc_GH9V_4438_MONOMER
   KEGG R03470

10. 4-carboxymethylbut-3-en-4-olide enol-lactonohydrolase, EC 3.1.1.24
   H2O + 5-oxo-4,5-dihydro-2-furylacetate ⇌ H(+) + 3-oxoadipate  (intracellular)
   KEGG R02991

11. Protocatechuate:oxygen 3,4-oxidoreductase (decyclizing), EC 1.13.11.3
   2 H(+) + 3-carboxy-cis,cis-muconate(3-) ⇌ 3,4-dihydroxybenzoate + dioxygen  (intracellular)
   KEGG R01631

12. R03966, EC 5.3.2.-, 5.3.2.6
   (3E)-2-oxohex-3-enedioate ⇌ (3E)-2-oxohex-3-enedioate  (intracellular)
   Genes: Entcl_2361 or Entcl_3465
   KEGG R03966